Glycolysis/Gluconeogenesis in an organism that the file does not name
Subsystem of combine_halo_meta100_iJO1366_gap_fill_with_core_biomass_without_missing_genes (Halo-GEM), a genome-scale metabolic model of an organism that the file does not name. It holds 8 reactions and 10 genes.

- 2-phospho-D-glycerate <-> phosphoenolpyruvate + H2O in the cytosol. Enolase (EC 4.2.1.11), encoded by g2690. Rhea 10164, 10165; KEGG R00658; MetaNetX MNXR97932.
- ADP + phosphoenolpyruvate + H+ -> ATP + pyruvate in the cytosol. Pyruvate kinase (EC 2.7.1.40), encoded by g3400 or g1087. Rhea 18157, 18158; KEGG R00200; MetaNetX MNXR103371.
- ATP + pyruvate + H2O -> AMP + phosphoenolpyruvate + 2 H+ + phosphate in the cytosol. Phosphoenolpyruvate synthase (EC 2.7.9.2), encoded by g3685. Rhea 11364, 11365; KEGG R00199; MetaNetX MNXR103140.
- ATP + D-Glucose -> ADP + D-glucose-6-phosphate + H+ in the cytosol. Hexokinase (D-glucose:ATP) (EC 2.7.1.1, 2.7.1.2), encoded by g3433. Rhea 17825, 17826; KEGG R00299; MetaNetX MNXR100612.
- D-glucose-6-phosphate <-> beta-D-fructofuranose 6-phosphate in the cytosol. Glucose-6-phosphate isomerase (EC 5.3.1.9), encoded by g3393 or g0457. MetaNetX MNXR102535.
- 2-phospho-D-glycerate <-> 3-phospho-D-glycerate in the cytosol. Phosphoglycerate mutase (EC 5.4.2.1, 5.4.2.11, 5.4.2.12), encoded by g1959. Rhea 15901, 15902; KEGG R01518; MetaNetX MNXR102547.
- ATP + 3-phospho-D-glycerate <-> ADP + 3-phospho-D-glyceroyl-phosphate in the cytosol. Phosphoglycerate kinase (EC 2.7.2.3), encoded by g1978. Rhea 14801, 14802; KEGG R01512; MetaNetX MNXR102538.
- glycerone phosphate <-> D-glyceraldehyde 3-phosphate in the cytosol. Triose-phosphate isomerase (EC 5.3.1.1), encoded by g2289. Rhea 18585, 18586; KEGG R01015; MetaNetX MNXR104918.

Genes: g2690, g3433, g3393, g0457, g1978, g1959, g3685, g3400, g1087, g2289